gimme_rna_output (diCenzo-GC/Tn-Core): Pantothenate and CoA biosynthesis
Organism: an organism or community that the file does not name
10 reactions and 9 genes.
The model file names no subsystems; reactions are grouped by the subsystem or pathway that their identifiers have in BiGG, VMH, KEGG or MetaCyc, so a group may be only a fragment of its pathway.

1. ATP:pantothenate 4'-phosphotransferase (rxn12510_c0), EC 2.7.1.33
   ATP + PAN ⇌ ADP + 4-phosphopantothenate  (cytosol)
   Genes: smc02567
   Note: PROTEIN_ASSOCIATION:coaA;KEGG_RID:R03018;PROTEIN_CLASS:2.7.1.33

2. phosphopantothenate-cysteine ligase (rxn09177_c0), EC 6.3.2.5
   L-Cysteine + CTP + 4-phosphopantothenate → PPi + CMP + (R)-4'-Phosphopantothenoyl-L-cysteine  (cytosol)
   Genes: smc01161
   Note: PROTEIN_ASSOCIATION:dfp;KEGG_RID:R04231;PROTEIN_CLASS:6.3.2.5

3. N-[(R)-4'-Phosphopantothenoyl]-L-cysteine carboxy-lyase (rxn02341_c0), EC 4.1.1.36
   H+ + (R)-4'-Phosphopantothenoyl-L-cysteine → CO2 + Phosphopantetheine  (cytosol)
   Genes: smc01161 and smc01161
   Note: PROTEIN_ASSOCIATION:(dfp and dfp);KEGG_RID:R03269;PROTEIN_CLASS:4.1.1.36

4. ATP:pantetheine-4'-phosphate adenylyltransferase (rxn02175_c0), EC 2.7.7.3
   ATP + Phosphopantetheine ⇌ PPi + Dephospho-CoA  (cytosol)
   Genes: smc01209
   Note: PROTEIN_ASSOCIATION:coaD;KEGG_RID:R03035;PROTEIN_CLASS:2.7.7.3

5. ATP:dephospho-CoA 3'-phosphotransferase (rxn00100_c0), EC 2.7.1.24
   ATP + Dephospho-CoA → ADP + CoA  (cytosol)
   Genes: smc02790
   Note: PROTEIN_ASSOCIATION:coaE;KEGG_RID:R00130;PROTEIN_CLASS:2.7.1.24

6. 4 Phosphopantothenate L cysteine ligase (rxn12512_c0), EC 6.3.2.5, 6.3.2.51
   ATP + L-Cysteine + 4-phosphopantothenate → PPi + (R)-4'-Phosphopantothenoyl-L-cysteine + AMP  (cytosol)
   Genes: smc01161
   Note: PROTEIN_ASSOCIATION:dfp;KEGG_RID:R04230;PROTEIN_CLASS:6.3.2.5

7. 2,3-Dihydroxy-3-methylbutanoate:NADP+ oxidoreductase (isomerizing) (rxn02186_c0), EC 1.1.1.86
   H+ + NADPH + ALCTT ⇌ NADP + 2,3-Dihydroxy-isovalerate  (cytosol)
   Genes: smc04346
   Note: PROTEIN_ASSOCIATION:ilvC;KEGG_RID:R03051;PROTEIN_CLASS:1.1.1.86

8. 2,3-Dihydroxy-3-methylbutanoate hydro-lyase (rxn00898_c0), EC 4.2.1.9
   2,3-Dihydroxy-isovalerate → H2O + 3-Methyl-2-oxobutanoate  (cytosol)
   Genes: smc04144 or smc04045
   Note: PROTEIN_ASSOCIATION:(ilvD3 or ilvD2);KEGG_RID:R01209;PROTEIN_CLASS:4.2.1.9

9. 5,10-Methylenetetrahydrofolate:3-methyl-2-oxobutanoate (rxn00912_c0), EC 2.1.2.11
   H2O + 3-Methyl-2-oxobutanoate + 5-10-Methylenetetrahydrofolate ⇌ Tetrahydrofolate + 2-Dehydropantoate  (cytosol)
   Genes: smc01881 or smb20821
   Note: PROTEIN_ASSOCIATION:(panB or smb20821);KEGG_RID:R01226;PROTEIN_CLASS:2.1.2.11

10. Pantoate NADP 2 oxidoreductase (rxn01790_c0), EC 1.1.1.169
   NADP + Pantoate ⇌ H+ + NADPH + 2-Dehydropantoate  (cytosol)
   Genes: smc04346
   Note: PROTEIN_ASSOCIATION:ilvC;KEGG_RID:R02472;PROTEIN_CLASS:1.1.1.169

Genes: smc02790, smc01161, smc04144, smc04045, smc02567, smc04346, smc01881, smb20821, smc01209